Path2Models BMID000000142475: Porphyrin and chlorophyll metabolism
Organism: Lactobacillus casei (strain BD-II)
4 reactions and 3 genes.
The model assigns no subsystems; reactions are grouped by the KEGG pathway of their KEGG reaction, so a group may be only a fragment of its pathway. Arrows are two-way because the pipeline did not curate directions.

1. protoheme ferro-lyase (protoporphyrin-forming), EC 4.99.1.1
   2 H(+) + heme b <-> Fe(2+) + Protoporphyrin  (intracellular)
   Genes: LCBD_2140

2. L-glutamate:tRNA(Glu) ligase (AMP-forming), EC 6.1.1.17, 6.1.1.24
   ATP + L-glutamate + tRNA(Glu) <-> diphosphate(3-) + AMP + L-glutamyl-tRNA(Glu)  (intracellular)
   Genes: LCBD_2493

3. coproporphyrinogen-III:S-adenosyl-L-methionine oxidoreductase(decarboxylating), EC 1.3.99.22
   2 CO(2) + 2 5'-deoxyadenosine + protoporphyrinogen(2-) + 2 L-methionine zwitterion <-> 2 S-adenosyl-L-methionine + coproporphyrinogen III(4-)  (intracellular)
   Genes: LCBD_1767

4. Coproporphyrinogen:oxygen oxidoreductase(decarboxylating), EC 1.3.3.3
   2 H(+) + dioxygen + coproporphyrinogen III(4-) <-> 2 CO(2) + 2 H2O + protoporphyrinogen(2-)  (intracellular)
   Genes: LCBD_1767

Genes: LCBD_1767, LCBD_2140, LCBD_2493